Methane metabolism in Gemella sanguinis (metagenomic species pangenome msp_0974c)
Subsystem of Gut microbiome atlas model msp_0974c, a genome-scale metabolic model of Gemella sanguinis (metagenomic species pangenome msp_0974c). It holds 8 reactions.
The model file names no subsystems; reactions are grouped by the subsystem or pathway that their identifiers have in BiGG, VMH, KEGG or MetaCyc, so a group may be only a fragment of its pathway.

1. (R)-2-phospho-3-sulfolactate phosphohydrolase, EC 3.1.3.71
   H2O + (2R)-Phosphosulfolactate => Phosphate + H+ + (2R)-3-Sulfolactate  (cytosol)

2. trimethylamine:electron-transferring flavoprotein, EC 1.5.8.2
   H2O + (CH3)3N + Electron-transferring flavoprotein <=> Formaldehyde + (CH3)2NH + Reduced electron-transferring flavoprotein  (cytosol)

3. dimethylamine:electron-transferring flavoprotein oxidoreductase, EC 1.5.8.1
   H2O + (CH3)2NH + Electron-transferring flavoprotein <=> Formaldehyde + Methanamine + Reduced electron-transferring flavoprotein  (cytosol)

4. rxn07849, EC 1.2.99.5
   H2O + Formylmethanofuran <=> Formate + Methanofuran  (cytosol)

5. Methanol: coenzyme M methyltransferase, EC 2.1.1.-, 2.1.1.90
   Methanol + CoM => H2O + Methyl CoM  (cytosol)

6. ATP:D-fructose-6-phosphate 1-phosphotransferase, EC 2.7.1.11
   ATP + D-fructose-6-phosphate => ADP + D-fructose-1,6-bisphosphate  (cytosol)

7. D-Fructose-1,6-bisphosphate 1-phosphohydrolase, EC 3.1.3.11
   H2O + D-fructose-1,6-bisphosphate => Phosphate + H+ + D-fructose-6-phosphate  (cytosol)

8. D-Fructose-1,6-bisphosphate D-glyceraldehyde-3-phosphate-lyase, EC 4.1.2.13
   D-fructose-1,6-bisphosphate <=> Glycerone-phosphate + Glyceraldehyde3-phosphate  (cytosol)